blankName (saracardoso/Metabolic_Models): Sulfur metabolism
Organism: Homo sapiens
8 reactions and 7 genes.

- 3-sulfinoalanine + AKG + H+ => 3-sulfinylpyruvic acid + glutamate in the cytosol. MAR03861 (EC 2.6.1.1), encoded by GOT1. KEGG R02619.
- 3-sulfinylpyruvic acid + H2O => H+ + pyruvate + sulfite in the cytosol. MAR03851, no gene assigned. KEGG R04861; MetaNetX MNXR109172.
- 3-sulfinylpyruvic acid + H2O => H+ + pyruvate + sulfite in the mitochondria. MAR03866, no gene assigned. KEGG R04861.
- SAM + THF => 5-methyl-THF + SAH in the cytosol. MAR03915 (EC 2.1.1.8), encoded by HNMT.
- H2O + PAP => AMP + Pi in the cytosol. MAR04084 (EC 3.1.3.7), encoded by BPNT2 or BPNT1. PMID 10224133. KEGG R00188; MetaNetX MNXR96321.
- H2O + PAPS => adenylyl sulfate + Pi in the cytosol. MAR04187 (EC 3.1.3.7), encoded by BPNT2 or BPNT1. PMID 10224133. KEGG R00508; MetaNetX MNXR96322.
- dimethylglycine + H+ + SAH => SAM + sarcosine in the cytosol. MAR04701 (EC 1.5.8.4), encoded by SARDH or DMGDH. KEGG R07243; MetaNetX MNXR110928. Closed in the default model.
- H2O + H2S2O3 => 2 H+ + H2S + sulfate in the cytosol. MAR04840 (EC 1.1.1.50), encoded by AKR1C4. KEGG R00864; MetaNetX MNXR105387.